AGORA2 Clostridium sp DL VIII: Ascorbate and aldarate metabolism
Organism: Clostridium sp DL VIII
3 reactions and 2 genes.

1. galactarate dehydratase, EC 4.2.1.42
   D-Galactarate => 5-Dehydro-4-deoxy-D-glucarate + H2O  (cytosol)
   Genes: CDLVIII_RS04530

2. glucarate dehydratase, EC 4.2.1.40
   D-glucarate(2-) => 5-Dehydro-4-deoxy-D-glucarate + H2O  (cytosol)
   Genes: CDLVIII_RS04550

3. D-glucarate hydro-lyase, EC 4.2.1.40
   D-glucarate(2-) => 2-Dehydro-3-deoxy-D-glucarate + H2O  (cytosol)
   Genes: CDLVIII_RS04550

Genes: CDLVIII_RS04530, CDLVIII_RS04550